B_animalis_subsp_lactis_BI_07 (behzadk/ParaGEM): Transport
Organism: an organism or community that the file does not name
68 reactions and 39 genes.
The model file names no subsystems; reactions are grouped by the subsystem or pathway that their identifiers have in BiGG, VMH, KEGG or MetaCyc, so a group may be only a fragment of its pathway.

reaction | equation | compartment | EC | gene rule | PMID
2PGLYCt6: 2 Phosphoglycolate transport inout via proton symport | H+ [extracellular space] + 2-Phosphoglycolate [extracellular space] <-> 2-Phosphoglycolate [cytosol] + H+ [cytosol] | several | - | - | -
4HTHRtex: 4-hydroxy-L-threonine transport | 4-Hydroxy-L-threonine [extracellular space] <-> 4-Hydroxy-L-threonine [periplasm] | several | - | - | -
ABTt_1: L arabinitol transport via passive diffusion | L Arabinitol [extracellular space] <-> L Arabinitol [cytosol] | several | - | - | -
ABZtex: 4 aminobenzoate extracellular to cytosol | 4-Aminobenzoate [extracellular space] <-> 4-Aminobenzoate [cytosol] | several | - | - | -
ACTNabc: Acetoin transport via ABC system | ATP [cytosol] + H2O [cytosol] + R Acetoin [extracellular space] -> ADP [cytosol] + H+ [cytosol] + Phosphate [cytosol] + R Acetoin [cytosol] | several | - | - | -
ADNt2: Adenosine transport in via proton symport | Adenosine [extracellular space] + H+ [extracellular space] -> Adenosine [cytosol] + H+ [cytosol] | several | - | - | -
AGMPTRCtpp: Agmatine/putrescine antiporter (periplasm) | Putrescine [cytosol] + Agmatine [periplasm] <-> Agmatine [cytosol] + Putrescine [periplasm] | several | - | AFJ17477_1 or AFJ18749_1 | -
ARBabc: L-arabinose transport via ABC system | ATP [cytosol] + H2O [cytosol] + L-Arabinose [extracellular space] -> ADP [cytosol] + L-Arabinose [cytosol] + H+ [cytosol] + Phosphate [cytosol] | several | 3.6.3.17 | AFJ17802_1 and AFJ17831_1 and AFJ18861_1 | -
CA2abc1: Calcium efflux  via ABC system | ATP [cytosol] + Calcium [cytosol] + H2O [cytosol] -> ADP [cytosol] + H+ [cytosol] + Phosphate [cytosol] + Calcium [extracellular space] | several | 3.6.3, 3.6.3.8 | AFJ18893_1 | -
CITt13: Citrate transport in via Co complex | Citrate [extracellular space] + Co2+ [extracellular space] + H+ [extracellular space] -> Citrate [cytosol] + Co2+ [cytosol] + H+ [cytosol] | several | - | - | -
CMPt6: CMP transport inout via proton symport | CMP [extracellular space] + H+ [extracellular space] <-> CMP [cytosol] + H+ [cytosol] | several | - | - | -
DACTt3: Diacetyl transport out via proton antiport | H+ [extracellular space] + Diacetyl [cytosol] -> H+ [cytosol] + Diacetyl [extracellular space] | several | - | - | -
DALAt2r: D-alanine transport via proton symport | D-Alanine [extracellular space] + H+ [extracellular space] <-> D-Alanine [cytosol] + H+ [cytosol] | several | - | AFJ17480_1 | -
DDCAt2pp: Dodecanoate transport via proton symport | Dodecanoate (n-C12:0) [periplasm] + H+ [periplasm] -> Dodecanoate (n-C12:0) [cytosol] + H+ [cytosol] | several | - | - | -
DEXTRINt2: Dextrin transport in via proton symport | H+ [extracellular space] + Dextrin [extracellular space] -> H+ [cytosol] + Dextrin [cytosol] | several | - | - | -
DIPEPabc15: Dipeptide transport via ABC system  cgly | ATP [cytosol] + H2O [cytosol] + Cys-Gly [extracellular space] -> ADP [cytosol] + Cys-Gly [cytosol] + H+ [cytosol] + Phosphate [cytosol] | several | - | - | -
DSERt2: D-serine transport via proton symport | H+ [extracellular space] + D-Serine [extracellular space] <-> H+ [cytosol] + D-Serine [cytosol] | several | - | AFJ17480_1 | -
FE2abc: Iron (II) transport via ABC system | ATP [cytosol] + H2O [cytosol] + Fe2+ [extracellular space] -> ADP [cytosol] + Fe2+ [cytosol] + H+ [cytosol] + Phosphate [cytosol] | several | - | AFJ17626_1 or AFJ18525_1 or (AFJ17475_1 and AFJ18604_1) | -
FE3abc: Iron (III) transport via ABC system | ATP [cytosol] + H2O [cytosol] + Fe3+ [extracellular space] -> ADP [cytosol] + Fe3+ [cytosol] + H+ [cytosol] + Phosphate [cytosol] | several | 3.6.3.30 | AFJ17475_1 and AFJ18604_1 | -
FOLt: Folate transport via proton simport | H+ [extracellular space] + Folate [extracellular space] <-> H+ [cytosol] + Folate [cytosol] | several | - | - | -
GAMpts: D-glucosamine transport via PEP:Pyr PTS | Phosphoenolpyruvate [cytosol] + D-Glucosamine [extracellular space] -> D-Glucosamine 6-phosphate [cytosol] + Pyruvate [cytosol] | several | - | - | -
GLCURt2r: D-glucuronate transport via proton symport, reversible | D-Glucuronate [extracellular space] + H+ [extracellular space] <-> D-Glucuronate [cytosol] + H+ [cytosol] | several | - | - | -
GLNabc: L-glutamine transport via ABC system | ATP [cytosol] + H2O [cytosol] + L-Glutamine [extracellular space] -> ADP [cytosol] + L-Glutamine [cytosol] + H+ [cytosol] + Phosphate [cytosol] | several | 3.6.3.21 | (AFJ17993_1 and AFJ17994_1 and AFJ17995_1 and AFJ17996_1) or (AFJ18577_1 and AFJ18578_1 and AFJ18579_1 and AFJ18580_1) | -
GLUabc: L-glutamate transport via ABC system | ATP [cytosol] + H2O [cytosol] + L-Glutamate [extracellular space] -> ADP [cytosol] + L-Glutamate [cytosol] + H+ [cytosol] + Phosphate [cytosol] | several | 3.6.3.21 | AFJ17870_1 and AFJ17993_1 | -
GLUCAN2abc: Glucan transport via ATP transporter | ATP [cytosol] + H2O [cytosol] + Beta-1,3/1,4-glucan (Barley, n=6, Glc beta1->3,4 Glc) [extracellular space] -> ADP [cytosol] + H+ [cytosol] + Phosphate [cytosol] + Beta-1,3/1,4-glucan (Barley, n=6, Glc beta1->3,4 Glc) [cytosol] | several | - | - | -
GLUCANabc: Glucan transport via ATP transporter | ATP [cytosol] + H2O [cytosol] + Beta-1,3/1,4-glucan (Barley, n=4, Glc beta1->3,4 Glc) [extracellular space] -> ADP [cytosol] + H+ [cytosol] + Phosphate [cytosol] + Beta-1,3/1,4-glucan (Barley, n=4, Glc beta1->3,4 Glc) [cytosol] | several | - | - | -
GLYC3Pt6: Glycerol-3-phosphate : phosphate antiporter | Phosphate [cytosol] + Glycerol 3-phosphate [extracellular space] -> Glycerol 3-phosphate [cytosol] + Phosphate [extracellular space] | several | - | - | -
HDCAt2pp: Hexadecanoate transport via proton symport | H+ [periplasm] + Hexadecanoate (n-C16:0) [periplasm] -> H+ [cytosol] + Hexadecanoate (n-C16:0) [cytosol] | several | - | AFJ18712_1 | -
HISt2r: L histidine reversible transport via proton symport | H+ [extracellular space] + L-Histidine [extracellular space] <-> H+ [cytosol] + L-Histidine [cytosol] | several | - | AFJ17477_1 | -
ILEt2r: L isoleucine reversible transport via proton symport | H+ [extracellular space] + L-Isoleucine [extracellular space] <-> H+ [cytosol] + L-Isoleucine [cytosol] | several | - | AFJ18351_1 | -
LEUt2r: L leucine reversible transport via proton symport | H+ [extracellular space] + L-Leucine [extracellular space] <-> H+ [cytosol] + L-Leucine [cytosol] | several | - | AFJ18351_1 | -
LMN2abc: Laminoribiose transport via ABC-transporter | ATP [cytosol] + H2O [cytosol] + Laminaribiose [extracellular space] -> ADP [cytosol] + H+ [cytosol] + Phosphate [cytosol] + Laminaribiose [cytosol] | several | - | - | -
METabc: L-methionine transport via ABC system | ATP [cytosol] + H2O [cytosol] + L-Methionine [extracellular space] -> ADP [cytosol] + H+ [cytosol] + L-Methionine [cytosol] + Phosphate [cytosol] | several | - | AFJ18583_1 and AFJ18584_1 and AFJ18585_1 | -
MG2abc: Magnesium transport via ABC system | ATP [cytosol] + H2O [cytosol] + Magnesium [extracellular space] -> ADP [cytosol] + H+ [cytosol] + Magnesium [cytosol] + Phosphate [cytosol] | several | 3.6.3.2 | AFJ18070_1 | -
MNabc: Manganese transport via ABC system | ATP [cytosol] + H2O [cytosol] + Mn2+ [extracellular space] -> ADP [cytosol] + H+ [cytosol] + Mn2+ [cytosol] + Phosphate [cytosol] | several | 3.6.3.35 | AFJ17499_1 | -
MNt2: Manganese transport in via proton symport | H+ [extracellular space] + Mn2+ [extracellular space] -> H+ [cytosol] + Mn2+ [cytosol] | several | - | AFJ18703_1 | -
NAt3_2: Sodium proton antiporter (H:NA is 2) | Sodium [cytosol] + 2 H+ [extracellular space] -> 2 H+ [cytosol] + Sodium [extracellular space] | several | - | AFJ18379_1 | -
OCDCAt2: Octadecanoate transport via proton symport | H+ [extracellular space] + Octadecanoate (n-C18:0) [extracellular space] -> H+ [cytosol] + Octadecanoate (n-C18:0) [cytosol] | several | - | - | -
OXAt: Oxalate transport in via proton symport | H+ [extracellular space] + Oxalate [extracellular space] -> H+ [cytosol] + Oxalate [cytosol] | several | - | - | -
PHEt2r: L phenylalanine reversible transport via proton symport | H+ [extracellular space] + L-Phenylalanine [extracellular space] <-> H+ [cytosol] + L-Phenylalanine [cytosol] | several | - | AFJ17477_1 | -
PIabc: Phosphate transport via ABC system | ATP [cytosol] + H2O [cytosol] + Phosphate [extracellular space] -> ADP [cytosol] + H+ [cytosol] + 2 Phosphate [cytosol] | several | 3.6.3.27 | AFJ17670_1 | -
PIt7: Phosphate transport in/out via three Na+ symporter | 3 Sodium [extracellular space] + Phosphate [extracellular space] -> 3 Sodium [cytosol] + Phosphate [cytosol] | several | - | - | -
RAFFINt2: Raffinose transport in via proton symport | H+ [extracellular space] + Raffinose [extracellular space] -> H+ [cytosol] + Raffinose [cytosol] | several | - | - | -
RIBFLVt2: Riboflavin transport in via proton symport | H+ [extracellular space] + Riboflavin [extracellular space] -> H+ [cytosol] + Riboflavin [cytosol] | several | - | - | -
SERt2r: L serine reversible transport via proton symport | H+ [extracellular space] + L-Serine [extracellular space] <-> H+ [cytosol] + L-Serine [cytosol] | several | - | AFJ17480_1 | -
SKMt2 | H+ [extracellular space] + Shikimate [extracellular space] <-> H+ [cytosol] + Shikimate [cytosol] | several | - | AFJ17464_1 | -
SO4t2: Sulfate transport in via proton symport | H+ [extracellular space] + Sulfate [extracellular space] -> H+ [cytosol] + Sulfate [cytosol] | several | - | - | -
SPMDabc: Spermidine transport via ABC system | ATP [cytosol] + H2O [cytosol] + Spermidine [extracellular space] -> ADP [cytosol] + H+ [cytosol] + Phosphate [cytosol] + Spermidine [cytosol] | several | 3.6.3.31 | - | -
SUCpts: Sucrose transport via PEP:Pyr PTS | Phosphoenolpyruvate [cytosol] + Sucrose [extracellular space] -> Pyruvate [cytosol] + Sucrose 6-phosphate [cytosol] | several | - | - | -
TREpts: Trehalose transport via PEP:Pyr PTS | Phosphoenolpyruvate [cytosol] + Trehalose [extracellular space] -> Pyruvate [cytosol] + Alpha,alpha'-Trehalose 6-phosphate [cytosol] | several | 2.7.1.69 | - | -
TRPt2r: L tryptophan reversible transport via proton symport | H+ [extracellular space] + L-Tryptophan [extracellular space] <-> H+ [cytosol] + L-Tryptophan [cytosol] | several | - | AFJ17477_1 | -
TYRt2r: L tyrosine reversible transport via proton symport | H+ [extracellular space] + L-Tyrosine [extracellular space] <-> H+ [cytosol] + L-Tyrosine [cytosol] | several | - | AFJ17477_1 | -
URAt2: Uracil transport in via proton symport | H+ [extracellular space] + Uracil [extracellular space] -> H+ [cytosol] + Uracil [cytosol] | several | - | AFJ18357_1 | -
VALt2r: L valine reversible transport via proton symport | H+ [extracellular space] + L-Valine [extracellular space] <-> H+ [cytosol] + L-Valine [cytosol] | several | - | AFJ18351_1 | -
XANt2: Xanthine transport in via proton symport | H+ [extracellular space] + Xanthine [extracellular space] -> H+ [cytosol] + Xanthine [cytosol] | several | - | AFJ18254_1 | -
XYL3abc: Xylotriose ABC transport | ATP [cytosol] + H2O [cytosol] + Xylotriose [extracellular space] -> ADP [cytosol] + H+ [cytosol] + Phosphate [cytosol] + Xylotriose [cytosol] | several | - | - | -
XYLANabc: Oligo-xylan ABC transport | ATP [cytosol] + H2O [cytosol] + Xylan (4 backbone units, 1 glcur side chain) [extracellular space] -> ADP [cytosol] + H+ [cytosol] + Phosphate [cytosol] + Xylan (4 backbone units, 1 glcur side chain) [cytosol] | several | - | - | -
XYLBabc: Xylobiose ABC transport | ATP [cytosol] + H2O [cytosol] + Xylobiose [extracellular space] -> ADP [cytosol] + H+ [cytosol] + Phosphate [cytosol] + Xylobiose [cytosol] | several | - | - | -
FE3t: Ferric iron uptake, plasma membrane | Fe3+ [extracellular space] -> Fe3+ [cytosol] | several | - | - | -
GALCTNt2r: D-galactonate transport via proton symport, reversible | D-Galactonate [extracellular space] + H+ [extracellular space] <-> D-Galactonate [cytosol] + H+ [cytosol] | several | - | - | -
LACpts: Lactose transport via PEP:Pyr PTS | Phosphoenolpyruvate [cytosol] + Lactose [extracellular space] -> Pyruvate [cytosol] + Lactose-6-phosphate [cytosol] | several | - | - | -
MALTabc: Maltose transport via ABC system | ATP [cytosol] + H2O [cytosol] + Maltose [extracellular space] -> ADP [cytosol] + H+ [cytosol] + Maltose [cytosol] + Phosphate [cytosol] | several | 3.6.3.19 | - | -
RNF: Ferredoxin:NAD oxidoreductase ( 2 protons traslocation) | 3 H+ [cytosol] + NAD+ [cytosol] + Ferredoxin (reduced form 4:2) [cytosol] -> NADH [cytosol] + 2 H+ [extracellular space] + Ferredoxin (oxidized form 4:2) [cytosol] | several | - | - | -
Cuabc: Copper transport via ABC system | ATP [cytosol] + H2O [cytosol] + Cu2+ [extracellular space] -> ADP [cytosol] + Cu2+ [cytosol] + H+ [cytosol] + Phosphate [cytosol] | several | 3.6.3.4 | AFJ17418_1 | -
Cut1: Copper export via ATPase | ATP [cytosol] + Cu2+ [cytosol] + H2O [cytosol] -> ADP [cytosol] + H+ [cytosol] + Phosphate [cytosol] + Cu2+ [extracellular space] | several | 3.6.3.4 | AFJ17418_1 or AFJ18353_1 | -
ZN2t4: Zinc transport out via antiport | Zinc [cytosol] + H+ [extracellular space] + Potassium [extracellular space] -> H+ [cytosol] + Potassium [cytosol] + Zinc [extracellular space] | several | - | AFJ18523_1 | -
ZNabc: Zinc transport via ABC system | ATP [cytosol] + H2O [cytosol] + Zinc [extracellular space] -> ADP [cytosol] + H+ [cytosol] + Phosphate [cytosol] + Zinc [cytosol] | several | 3.6.3.5 | AFJ17499_1 or (AFJ17672_1 and AFJ18140_1 and AFJ18298_1) | -
CITt15: Citrate transport in via Zn complex | Citrate [extracellular space] + H+ [extracellular space] + Zinc [extracellular space] -> Citrate [cytosol] + H+ [cytosol] + Zinc [cytosol] | several | - | - | -

Genes: AFJ17477_1, AFJ18749_1, AFJ17802_1, AFJ17831_1, AFJ18861_1, AFJ18893_1, AFJ17418_1, AFJ18353_1, AFJ17480_1, AFJ17626_1, AFJ18525_1, AFJ17475_1, AFJ18604_1, AFJ17993_1, AFJ17994_1, AFJ17995_1, AFJ17996_1, AFJ18577_1, AFJ18578_1, AFJ18579_1, AFJ18580_1, AFJ17870_1, AFJ18712_1, AFJ18351_1, AFJ18583_1, AFJ18584_1, AFJ18585_1, AFJ18070_1, AFJ17499_1, AFJ18703_1, AFJ18379_1, AFJ17670_1, AFJ17464_1, AFJ18357_1, AFJ18254_1, AFJ18523_1, AFJ17672_1, AFJ18140_1, AFJ18298_1